iML1515_duplicated-2 (brsynth/PINN-v2): Glyoxylate Metabolism
Organism: Escherichia coli str. K-12 substr. MG1655
5 reactions and 4 genes.
The model file names no subsystems; reactions are grouped by the subsystem or pathway that their identifiers have in BiGG, VMH, KEGG or MetaCyc, so a group may be only a fragment of its pathway.

- ATP + (R)-Glycerate -> 3-Phospho-D-glycerate + ADP + H+ in the cytosol. Glycerate kinase (EC 2.7.1.31), encoded by glxK [b0514].
- Dehydroglycine + H2O + H+ -> Glyoxylate + Ammonium in the cytosol. Dehydroglycine Hydratase, spontaneous (no gene).
- 2 Glyoxylate + H+ -> 2-Hydroxy-3-oxopropanoate + CO2 in the cytosol. Glyoxalate carboligase (EC 4.1.1.47), encoded by gcl [b0507].
- Glyoxylate + H+ + NADH -> Glycolate + NAD+ in the cytosol. Glycolate dehydrogenase (NAD) (EC 1.1.1.79, 1.1.1.26, 1.1.1.29), encoded by ghrB [b3553] or ghrA [b1033].
- Glyoxylate + H+ + NADPH -> Glycolate + NADP+ in the cytosol. Glycolate dehydrogenase (NADP) (EC 1.1.1.79), encoded by ghrA [b1033] or ghrB [b3553].

Genes: gcl, ghrB, ghrA, glxK